Pentose phosphate pathway in Thermoactinomyces vulgaris
Subsystem of 2026.10 (emmamglass/ProbioticsAndWomensHealth), a genome-scale metabolic model of Thermoactinomyces vulgaris. It holds 18 reactions and 26 genes.
The model file names no subsystems; reactions are grouped by the subsystem or pathway that their identifiers have in BiGG, VMH, KEGG or MetaCyc, so a group may be only a fragment of its pathway.
Gene identifiers with a prefix, such as tvu:AB849_004655, appear to be sequence matches in KEGG and can belong to other species.

1. Gluconokinase (rxn34226_c), EC 2.7.1.12
   GLCN + ATP <-> ADP + H+ + 6-Phospho-D-gluconate  (cytosol)
   Genes: tvu:AB849_004655

2. Phosphogluconate Dehydrogenase (Decarboxylating) (rxn38009_c), EC 1.1.1.351, 1.1.1.44
   6-Phospho-D-gluconate + NADP <-> NADPH + CO2 + D-Ribulose5-phosphate  (cytosol)
   Genes: tvu:AB849_004665 or snu:SPNA45_01674 or tvu:AB849_006520

3. Erythrose-4-Phosphate Epimerase (rxn28146_c), EC 5.1.3.1
   D-Ribulose5-phosphate <-> D-Xylulose5-phosphate  (cytosol)
   Genes: tvu:AB849_009765

4. Transketolase (rxn34273_c), EC 2.2.1.1
   D-Xylulose5-phosphate + alpha-D-Ribose 5-phosphate <-> Sedoheptulose7-phosphate + Glyceraldehyde3-phosphate  (cytosol)
   Genes: tvu:AB849_008195

5. 2-Deoxy-D-Ribose-5-Phosphate Acetaldehyde-Lyase (D-Glyceraldehyde-3-Phosphate-Forming) (rxn00784_c), EC 4.1.2.4
   deoxyribose-5-phosphate <-> Acetaldehyde + Glyceraldehyde3-phosphate  (cytosol)
   Genes: tid:Thein_0176 or tvu:AB849_009240

6. D-Fructose 6-phosphate:D-glyceraldehyde-3-phosphate glycolaldehyde transferase (rxn27536_c), EC 2.2.1.1
   D-Xylulose5-phosphate + D-Erythrose4-phosphate <-> Glyceraldehyde3-phosphate + 6-O-phosphonato-beta-D-fructofuranose  (cytosol)
   Genes: tvu:AB849_008195

7. Transaldolase (rxn33318_c), EC 2.2.1.2
   Glyceraldehyde3-phosphate + Sedoheptulose7-phosphate <-> D-fructose-6-phosphate + D-Erythrose4-phosphate  (cytosol)
   Genes: tvu:AB849_005260

8. D-Arabino-Hex-3-Ulose-6-Phosphate Isomerase (rxn16622_c), EC 5.3.1.27
   D-arabino-6-Phospho-hex-3-ulose <-> 6-O-phosphonato-beta-D-fructofuranose  (cytosol)
   Genes: tvu:AB849_007480

9. 5-phosphoribose isomerase (rxn38284_c), EC 5.3.1.6
   ribose-5-phosphate <-> D-Ribulose5-phosphate  (cytosol)
   Genes: pcay:FRD00_24375 or tvu:AB849_005335 or twi:Thewi_0157

10. D-Arabino-Hex-3-Ulose-6-Phosphate Formaldehyde-Lyase (D-Ribulose-5-Phosphate-Forming) (rxn03643_c), EC 4.1.2.43
   Formaldehyde + D-Ribulose5-phosphate <-> D-arabino-6-Phospho-hex-3-ulose  (cytosol)
   Genes: tvu:AB849_007475

11. Ribokinase (rxn33469_c), EC 2.7.1.15
   D-Ribose + ATP <-> ADP + H+ + ribose-5-phosphate  (cytosol)
   Genes: tvu:AB849_008360 or gap:GAPWK_2309 or mbj:KQ51_01759

12. 5-phosphoribose pyrophosphorylase (rxn38273_c), EC 2.7.6.1
   ATP + ribose-5-phosphate <-> AMP + H+ + PRPP  (cytosol)
   Genes: tvu:AB849_004350

13. D-glucose:ubiquinone oxidoreductase (rxn15633_c), EC 1.1.5.2
   Q + ALPHA-D-GLUCOSE <-> Gluconolactone + QH2  (cytosol)
   Genes: dfe:Dfer_1378 or fbt:D770_14460 or mgos:DIU38_012910

14. Phosphoglucomutase (rxn34262_c), EC 5.4.2.2, 5.4.2.7
   Ribose 1-phosphate <-> alpha-D-Ribose 5-phosphate  (cytosol)
   Genes: bmd:BMD_1106 or salx:SALLE_v1c03860 or tvu:AB849_012285

15. 2-Deoxy-D-ribose 1-phosphate 1,5-phosphomutase (rxn01986_c), EC 5.4.2.7
   deoxyribose-1-phosphate <-> deoxyribose-5-phosphate  (cytosol)
   Genes: tvu:AB849_012285

16. Deoxyribokinase (rxn01987_c), EC 2.7.1.15
   deoxyribose-5-phosphate + ADP + H+ <-> Thyminose + ATP  (cytosol)
   Genes: tvu:AB849_008360 or gap:GAPWK_2309 or mbj:KQ51_01759

17. 6-phosphoglucose dehydrogenase (rxn38115_c), EC 1.1.1.49
   NADP + beta-D-Glucose 6-phosphate <-> 6-phospho-D-glucono-1-5-lactone + NADPH + H+  (cytosol)
   Genes: tvu:AB849_012755

18. ATP:(R)-glycerate 2-phosphotransferase (rxn27876_c), EC 2.7.1.-, 2.7.1.165, 2.7.1.31
   ATP + Glycerate <-> ADP + H+ + 2-Phospho-D-glycerate  (cytosol)
   Genes: tvu:AB849_003110